EMBL GEMs Sinorhizobium fredii HH103, a genome-scale metabolic model of Sinorhizobium fredii HH103: subsystems with one or two reactions
The model file names no subsystems; reactions are grouped by the subsystem or pathway that their identifiers have in BiGG, VMH, KEGG or MetaCyc, so a group may be only a fragment of its pathway.

- CoA + 3-Oxoadipyl-CoA -> Acetyl-CoA + Succinyl-CoA in the cytosol. 3-oxoadipyl-CoA thiolase (EC 2.3.1.174), encoded by WP_014330175.1 or WP_014331201.1.
Subsystem: Benzoate degradation

- 4-Aminobutanal + H2O + NADP+ -> 4-Aminobutanoate + 2 H+ + NADPH in the cytosol. 4-Aminobutyraldehyde:NAD+ oxidoreductase (EC 1.2.1.3), encoded by WP_014329122.1.
Subsystem: Urea cycle and metabolism of amino groups

- (S)-2-Acetolactate + H+ -> CO2 + R Acetoin in the cytosol. Acetolactate decarboxylase (EC 4.1.1.5), no gene assigned.
Subsystem: Carbohydrate Metabolism

- Acyl carrier protein + H2O -> Apoprotein + H+ + Pantetheine 4'-phosphate in the cytosol. [acyl-carrier-protein] phosphodiesterase (EC 3.1.4.14), encoded by WP_014328052.1.
Subsystem: Vitamins & Cofactor Biosynthesis

- Acetyl phosphate + H2O -> Acetate + H+ + Phosphate in the cytosol. Acylphosphatase (2) (EC 3.6.1.7), encoded by WP_014331200.1.
Subsystem: Pyruvate Met

- AMP + Inorganic triphosphate <-> ADP + Diphosphate in the cytosol. Adenylate kinase (Inorganic triphosphate) (EC 2.7.4.3), encoded by WP_014328075.1.
- ATP + Ammonium + UTP -> ADP + CTP + 2 H+ + Phosphate in the cytosol. CTP synthase  NH3 (EC 6.3.4.2), encoded by WP_014328140.1.
Subsystem: Nucleotide Metabolism

- 5-amino-1-(5-phospho-D-ribosyl)imidazole + H2O -> 4-Amino-5-hydroxymethyl-2-methylpyrimidine + Glycolaldehyde + 0.5 O2 + Phosphate in the cytosol. 4 amino 5 hydroxymethyl 2 methylpyrimidine synthetase, encoded by WP_014332573.1.
Subsystem: Coenzymes and prosthetic groups

- 5-amino-1-(5-phospho-D-ribosyl)imidazole + ATP + CO2 + H2O -> 5-amino-1-(5-phospho-D-ribosyl)imidazole-4-carboxylate + ADP + 2 H+ + Phosphate in the cytosol. Phosphoribosylaminoimidazole carboxylase  ATP dependent, encoded by WP_014329751.1 and WP_080577373.1.
Subsystem: Purine metabolism (De novo)

- 5-amino-1-(5-phospho-D-ribosyl)imidazole + CO2 <-> 5-amino-1-(5-phospho-D-ribosyl)imidazole-4-carboxylate + H+ in the cytosol. Phosphoribosylaminoimidazole carboxylase (EC 4.1.1.21), encoded by WP_014329751.1 and WP_080577373.1.
Subsystem: IMP Biosynthesis

- L-Alanine + H2O + NAD+ -> H+ + NADH + Ammonium + Pyruvate in the cytosol. L-alanine dehydrogenase (EC 1.4.1.1), encoded by WP_014328358.1.
- N2-Acetyl-L-ornithine + L-Glutamate <-> N-Acetyl-L-glutamate + Ornithine in the cytosol. Ornithine transacetylase (EC 2.3.1.35), encoded by WP_014327241.1 or WP_014329522.1.
Subsystem: Amino Acid Metabolism

- 2-Oxoglutarate + D-Alanine <-> D-Glutamate + Pyruvate in the cytosol. D-alanine transaminase (EC 2.6.1.21), encoded by WP_014328162.1.
Subsystem: Stickland Reaction

- Hydrogen peroxide + Methanol -> Formaldehyde + 2 H2O in the cytosol. Peroxidase (multiple substrates) (EC 1.11.1.7), encoded by WP_080579058.1.
- Formaldehyde + H2O + NAD+ -> Formate + 2 H+ + NADH in the cytosol. Aldehyde dehydrogenase  formaldehyde  NAD (EC 1.2.1.46), encoded by WP_014329580.1 or WP_037447372.1.
Subsystem: Redox Metabolism

- Betaine aldehyde + H2O + NADP+ -> Glycine betaine + 2 H+ + NADPH in the cytosol. Betaine-aldehyde dehydrogenase (EC 1.2.1.8), encoded by WP_014327650.1 or WP_080589597.1.
- H2O + Choline sulfate -> Choline + H+ + Sulfate in the cytosol. CHOLINE-SULFATASE-RXN (EC 3.1.6.6), encoded by WP_014327651.1.
Subsystem: Alternate Carbon and Nitrogen source, Amines and Polyamines Metabolism

- H2O + NAD+ + Benzaldehyde -> 2 H+ + NADH + Benzoate in the cytosol. Benzaldehyde dehydrogenase (EC 1.2.1.29), encoded by WP_014332656.1.
- H2O + NAD+ + 4-Hydroxybenzaldehyde -> 4-Hydroxybenzoate + 2 H+ + NADH in the cytosol. VNDH 2 (EC 1.2.1.64), encoded by WP_014332656.1.
Subsystem: Aromatic Compound degradation

- O2 + Catechol -> 2-Hydroxymuconate semialdehyde in the cytosol. Catechol 2 3 dioxygenase (EC 1.13.11.2), no gene assigned.
- H2O + 2-Hydroxymuconate semialdehyde -> Formate + 2 H+ + 2-Oxopent-4-enoate in the cytosol. 2 hydroxymuconic semi aldehyde (EC 3.7.1.9), encoded by WP_086023310.1.
Subsystem: Aromatic Compounds Degradation, Toluene Pathway

- Phosphate + Cellobiose <-> D-Glucose 1-phosphate + D-Glucose in the cytosol. Cellobiose phosphorylase (EC 2.4.1.20), encoded by WP_014857882.1.
Subsystem: Cellulose Metabolism

- Dihydroneopterin -> Glycolaldehyde + 2 Amino 4 hydroxy 6 hydroxymethyl 7 8 dihydropteridine in the cytosol. Dihydroneopterin aldolase, encoded by WP_037396552.1.
Subsystem: Folate biosynthesis

- CoA + 2 H2O + 1,2-Dihydroxy-1,2-dihydrophenylacetyl-CoA -> (3S)-3-Hydroxyadipyl-CoA + Acetyl-CoA + H+ + H2 in the cytosol. 1,2-Dihydroxy-1,2-dihydrophenylacetyl-CoA Hydratase/Isomerase/Ketothiolase complex, encoded by WP_014329389.1 and WP_014329393.1 and WP_014331201.1.
Subsystem: Phenylacetyl-CoA pathway

- GTP + 3 H2O -> Formate + 2 H+ + Diphosphate + 2 5 Diamino 6 hydroxy 4 5 phosphoribosylamino pyrimidine in the cytosol. GTP cyclohydrolase II, encoded by WP_014327591.1 or WP_014331927.1.
- H+ + H2O + 2 5 Diamino 6 hydroxy 4 5 phosphoribosylamino pyrimidine -> 5-Amino-6-(5'-phosphoribosylamino)uracil + Ammonium in the cytosol. Diaminohydroxyphosphoribosylaminopyrimidine deaminase, encoded by WP_014327896.1.
Subsystem: Riboflavin metabolism

- H2O + Phosphatidylethanolamine (dioctadecanoyl, n-C18:0) -> 2-Acyl-sn-glycero-3-phosphoethanolamine (n-C18:0) + H+ + Octadecanoate (n-C18:0) in the cytosol. PLIPA1E180 (EC 3.1.1.32), no gene assigned.
- 3 H+ + Malonyl-CoA + 2 NADPH + Octadecanoate (n-C18:0) -> CO2 + CoA + H2O + 2 NADP+ + Arachidic acid in the cytosol. FAS200, no gene assigned.
Subsystem: Fatty Acid Metabolism

- Formate + NAD+ -> CO2 + NADH in the cytosol. Formate dehydrogenase (EC 1.2.1.2), encoded by WP_086023301.1 or (WP_014330009.1 and WP_014330011.1 and WP_014330012.1 and WP_014330013.1).
Subsystem: Methane metabolism

- H+ + NADP+ + 2 Reduced ferredoxin <-> NADPH + 2 Oxidized ferredoxin in the cytosol. Ferredoxin---NADP+ reductase (EC 1.18.1.2), no gene assigned.
Subsystem: Photosynthesis

- FAD [cytosol] + D-Gluconate [periplasm] <-> FADH2 [cytosol] + 2-Dehydro-D-gluconate [periplasm]. GADktpp (EC 1.1.99.3), encoded by WP_014327684.1 and WP_014332421.1.
Subsystem: Glycolysis

- 5,6,7,8-Tetrahydrofolate + S Aminomethyldihydrolipoylprotein -> 5,10-Methylenetetrahydrofolate + Ammonium + Dihydrolipolprotein in the cytosol. Glycine cleavage complex (EC 2.1.2.10), encoded by WP_014329021.1 or (WP_014328413.1 and WP_014329022.1).
Subsystem: One carbon pool by folate

- Guanosine + H2O -> Guanine + D-Ribose in the cytosol. Gnnuc (EC 3.2.2.8), encoded by WP_014327082.1.
Subsystem: Purine metabolism

- Hydroxymethylglutaryl CoA -> Acetoacetate + Acetyl-CoA in the cytosol. Hydroxymethylglutaryl-CoA lyase (EC 4.1.3.4), encoded by WP_014332103.1.
- 2-C-methyl-D-erythritol 2,4-cyclodiphosphate + NADPH -> 1-hydroxy-2-methyl-2-(E)-butenyl 4-diphosphate + H2O + NADP+ in the cytosol. 2C-methyl-D-erythritol 2,4 cyclodiphosphate dehydratase, encoded by WP_014330181.1.
Subsystem: Terpenoid backbone biosynthesis

- Isocitrate + NAD+ <-> 2-Oxoglutarate + CO2 + NADH in the cytosol. Isocitrate dehydrogenase (NAD) (EC 1.1.1.41), encoded by WP_080589724.1.
Subsystem: Citrate cycle (TCA cycle)

- Potassium [cytosol] + H+ [extracellular space] -> H+ [cytosol] + Potassium [extracellular space]. Potassium transport out via proton antiport, encoded by WP_014327700.1 or WP_014327701.1 or WP_014327704.1 or WP_014329877.1 or WP_014329881.1 or WP_080589560.1.
Subsystem: Channel-type facilitator

- 14 H2O + Laminarin (n=30 repeat units, beta -1,3 glc) -> 15 Laminaribiose in the extracellular space. Laminarinase (extracellular), encoded by WP_014858094.1.
Subsystem: Laminarine Metabolism

- H2O + Maltose -> 2 D-Glucose in the cytosol. Alpha glucosidase (EC 3.2.1.20), encoded by WP_014327373.1 or WP_014329177.1.
Subsystem: Starch and sucrose metabolism

- 2-C-methyl-D-erythritol 2,4-cyclodiphosphate + H+ -> 1-hydroxy-2-methyl-2-(E)-butenyl 4-diphosphate + H2O in the cytosol. 2C-methyl-D-erythritol 2,4 cyclodiphosphate dehydratase, encoded by WP_014330181.1.
Subsystem: Polyprenyl Metabolism

- D-Glucose 6-phosphate -> 1D-myo-Inositol 1-phosphate in the cytosol. Myo Inositol 1 phosphate synthase (EC 5.5.1.4), encoded by WP_014331946.1.
Subsystem: Inositol phosphate metabolism

- CoA + NAD+ + Propanal <-> H+ + NADH + Propanoyl-CoA in the cytosol. Methylmalonate-semialdehyde dehydrogenase (propanol) (EC 1.2.1.87), encoded by WP_014327402.1.
Subsystem: 1 2 Propanediol Catabolism

- CoA + Malonate semialdehyde + NAD+ -> Acetyl-CoA + CO2 + NADH in the cytosol. Methylmalonate-semialdehyde dehydrogenase (malonic semialdehyde) (EC 1.2.1.27), encoded by WP_014327402.1.
Subsystem: Inositol Metabolism

- H+ + Nicotinate + 5-Phospho-alpha-D-ribose 1-diphosphate -> Nicotinate D-ribonucleotide + Diphosphate in the cytosol. NAPRTase (EC 2.4.2.11), encoded by WP_014327257.1 or WP_015633509.1.
Subsystem: Nicotinate and nicotinamide metabolism

- H+ + Ammonia <-> Ammonium in the cytosol. Ammomnium proton dissociation, spontaneous (no gene).
Subsystem: Other

- ATP + H2O -> ADP + H+ + Phosphate in the cytosol. Nucleoside-triphosphatase (ATP) (EC 3.6.4.9), encoded by WP_014329701.1 or WP_014330549.1.
- ATP + H2O -> ADP + H+ + Phosphate in the cytosol. ATP maintenance requirement (EC 3.6.1.15, 3.6.1.3, 3.6.1.5), spontaneous (no gene).
Subsystem: Biomass and maintenance functions

- ATP + 2 H2O + 5-Oxoproline -> ADP + L-Glutamate + H+ + Phosphate in the cytosol. 5-Oxoproline amidohydrolase (ATP-hydrolysing) (ir) (EC 3.5.2.9), encoded by WP_014330479.1 or WP_014332882.1.
Subsystem: Glutathione metabolism

- H+ + Pyruvate + Lipoamide -> CO2 + S-Acetyldihydrolipoamide in the cytosol. Pyruvate dehydrogenase (lipoamide) (EC 1.2.4.1), encoded by WP_014328150.1.
- CoA + S-Acetyldihydrolipoamide <-> Acetyl-CoA + Dihydrolipoamide in the cytosol. Pyruvate dehydrogenase (dihydrolipoamide) reversible (EC 2.3.1.12), no gene assigned.
Subsystem: Gluconeogenesis

- H2 + O2 + Phenylacetyl-CoA -> 1,2-Dihydroxy-1,2-dihydrophenylacetyl-CoA in the cytosol. Phenylacetyl-CoA oxygenase/reductase, encoded by (WP_014328409.1 and WP_014329397.1 and WP_014329398.1 and WP_014329399.1 and WP_014329412.1) or (WP_014329395.1 and WP_014329397.1 and WP_014329398.1 and WP_014329399.1 and WP_080577721.1).
Subsystem: Phenylalanine metabolism

- ATP + Diphosphate -> ADP + Inorganic triphosphate in the cytosol. Polyphosphate kinase, encoded by WP_014328758.1 or WP_086023300.1.
- ATP + Phosphate -> ADP + Diphosphate in the cytosol. Polyphosphate kinase, encoded by WP_014328758.1.
Subsystem: Respiration

- ATP + D-Ribulose 5-phosphate -> ADP + H+ + D-Ribulose 1,5-bisphosphate in the cytosol. Phosphoribulokinase (EC 2.7.1.19), no gene assigned.
Subsystem: Calvin cycle/Pentose phosphate pathway

- O2 + Pyridoxine -> Hydrogen peroxide + Pyridoxal in the cytosol. Pyridoxine oxidase (EC 1.4.3.5), encoded by WP_014327584.1.
Subsystem: Vitamin B6 metabolism

- 2 Hydrogen peroxide + Pyridoxamine -> 2 H2O + Ammonium + 0.5 O2 + Pyridoxal in the cytosol. Pyridoxal oxidase (EC 1.4.3.5), encoded by WP_014327584.1.
Subsystem: Pyridoxine Metabolism

- ATP [cytosol] + H2O [cytosol] + Raffinose [extracellular space] -> ADP [cytosol] + H+ [cytosol] + Phosphate [cytosol] + Raffinose [cytosol]. Raffinose transport via ABC system (import), encoded by WP_014329342.1 and WP_014331675.1 and WP_014331862.1.
- ATP [cytosol] + H2O [cytosol] + L-Threonine [extracellular space] -> ADP [cytosol] + H+ [cytosol] + Phosphate [cytosol] + L-Threonine [cytosol]. L-threonine transport via ABC system, encoded by WP_014327613.1 and WP_014329312.1 and WP_014329314.1 and WP_014329981.1 and WP_014330472.1.
Subsystem: ATP-driven transport

- H2O + Raffinose -> D-Fructose + Melibiose in the cytosol. Raffinose hydrolyzing enzyme (EC 3.2.1.26), encoded by WP_014332143.1.
Subsystem: Raffinose Metabolism

- H2O + Raffinose -> D-Fructose + Melibiose in the periplasm. Raffinose hydrolase (EC 3.2.1.26), encoded by WP_014332143.1.
Subsystem: Alternate Carbon source

- O2 + D-Ribulose 1,5-bisphosphate -> 2-Phosphoglycolate + 3-Phospho-D-glycerate + 2 H+ in the cytosol. Ribulose-bisphosphate carboxylase (EC 4.1.1.39), encoded by WP_014331997.1 and WP_014331998.1.
Subsystem: Carbon fixation

- Phosphoenolpyruvate [cytosol] + D-Sorbitol [extracellular space] -> Pyruvate [cytosol] + D-Sorbitol 6-phosphate [cytosol]. D-sorbitol transport via PEP:Pyr PTS, no gene assigned.
Subsystem: PEP-dependent transporter

- H+ [extracellular space] + D-Sorbitol [extracellular space] -> H+ [cytosol] + D-Sorbitol [cytosol]. D sorbitol transport in via proton symport, no gene assigned.
Subsystem: Secondary transporters

- Isochorismate + Succinic semialdehyde -> 2-Succinyl-6-hydroxy-2,4-cyclohexadiene-1-carboxylate + Pyruvate in the cytosol. SHCHCS, no gene assigned.
Subsystem: Cofactor Metabolism

- D-Fructose 6-phosphate + UDPglucose -> H+ + Sucrose 6-phosphate + UDP in the cytosol. Sucrose phosphate synthase (EC 2.4.1.14), no gene assigned.
- H2O + Sucrose 6-phosphate -> Phosphate + Sucrose in the cytosol. Sucrose-phosphate phosphatase (EC 3.1.3.24), encoded by WP_014328494.1.
Subsystem: Glycogen and sucrose metabolism

- Pyruvate + L-Serine <-> L-Alanine + Hydroxypyruvate in the cytosol. Serine-pyruvate aminotransferase (EC 2.6.1.51), encoded by WP_014329402.1.
Subsystem: Alanine, aspartate and glutamate metabolism

- H+ + NADPH + Succinyl-CoA <-> CoA + NADP+ + Succinic semialdehyde in the cytosol. Succinyl-coA reductase (NADPH) (EC 1.2.1.76), encoded by WP_014330383.1.
Subsystem: Oxidoreduction of electron transfer metabolites

- ATP [cytosol] + H2O [cytosol] + Succinate [extracellular space] -> ADP [cytosol] + H+ [cytosol] + Phosphate [cytosol] + Succinate [cytosol]. Succinate transport via ABC system, encoded by WP_014332903.1.
Subsystem: SUCC transport

- Hydrogen peroxide + Reduced thioredoxin -> 2 H2O + Oxidized thioredoxin in the cytosol. Hydrogen peroxide reductase (thioredoxin) (EC 1.11.1.16), encoded by WP_012709859.1 and WP_037433658.1.
Subsystem: Cofactor and Prosthetic Group Metabolism

- 2-Oxoglutarate + L-Tryptophan <-> L-Glutamate + Indolepyruvate in the cytosol. Tryptophan transaminase (EC 2.6.1.27), encoded by WP_014327236.1 or WP_014328853.1 or WP_014329333.1 or WP_014329461.1.
Subsystem: Tryptophan metabolism

- 2 H+ + H2O + Urea -> CO2 + 2 Ammonium in the cytosol. Urease (EC 3.5.1.5), encoded by (WP_003525618.1 and WP_014329296.1 and WP_014329299.1) or (WP_003525618.1 and WP_014329291.1 and WP_014329292.1 and WP_014329293.1 and WP_014329296.1 and WP_014329299.1 and WP_080589585.1).
Subsystem: UREA CYCLE

- ATP [cytosol] + H2O [cytosol] + Urea [periplasm] -> ADP [cytosol] + H+ [cytosol] + Phosphate [cytosol] + Urea [cytosol]. Urea transport via ABC system (periplasm), encoded by WP_014331170.1 and WP_014331171.1 and WP_014331172.1 and WP_014331173.1 and WP_014331174.1.
Subsystem: Transport, ABC system